# Phenylalanine, tyrosine and tryptophan biosynthesis - Variovorax paradoxus EPS
KEGG pathway vpe00400
Organism: Variovorax paradoxus EPS (Prokaryotes > Bacteria > Betaproteobacteria > Variovorax)
The steps and any description are KEGG's general ones. This genome's genes are matched to them by orthology.
Class: Metabolism > Amino acid metabolism

[Shikimate pathway, phosphoenolpyruvate + erythrose-4P => chorismate (module M00022, complete in this genome)]
1) Phosphoenolpyruvate + D-Erythrose 4-phosphate => 2-Dehydro-3-deoxy-D-arabino-heptonate 7-phosphate. Phosphoenolpyruvate + D-Erythrose 4-phosphate + H2O <=> 2-Dehydro-3-deoxy-D-arabino-heptonate 7-phosphate + Orthophosphate (R01826, EC 2.5.1.54). Catalysed by 3-deoxy-7-phosphoheptulonate synthase: Varpa_1001, Varpa_4892.
2) 2-Dehydro-3-deoxy-D-arabino-heptonate 7-phosphate => 3-Dehydroquinate. 2-Dehydro-3-deoxy-D-arabino-heptonate 7-phosphate <=> 3-Dehydroquinate + Orthophosphate (R03083, EC 4.2.3.4). Catalysed by 3-dehydroquinate synthase: Varpa_1232.
3) 3-Dehydroquinate <=> 3-Dehydroshikimate. 3-Dehydroquinate <=> 3-Dehydroshikimate + H2O (R03084, EC 4.2.1.10). Catalysed by 3-dehydroquinate dehydratase II: Varpa_0717, Varpa_1878.
4) 3-Dehydroshikimate <=> Shikimate. Shikimate + NADP+ <=> 3-Dehydroshikimate + NADPH + H+ (R02413, EC 1.1.1.25). Catalysed by shikimate dehydrogenase: Varpa_0992.
5) Shikimate => Shikimate 3-phosphate. ATP + Shikimate <=> ADP + Shikimate 3-phosphate (R02412, EC 2.7.1.71). Catalysed by shikimate kinase: Varpa_1231, Varpa_1308.
6) Shikimate 3-phosphate <=> 5-O-(1-Carboxyvinyl)-3-phosphoshikimate. Phosphoenolpyruvate + Shikimate 3-phosphate <=> Orthophosphate + 5-O-(1-Carboxyvinyl)-3-phosphoshikimate (R03460, EC 2.5.1.19). Catalysed by 3-phosphoshikimate 1-carboxyvinyltransferase: Varpa_1777.
7) 5-O-(1-Carboxyvinyl)-3-phosphoshikimate => Chorismate. 5-O-(1-Carboxyvinyl)-3-phosphoshikimate <=> Chorismate + Orthophosphate (R01714, EC 4.2.3.5). Catalysed by chorismate synthase: Varpa_2266.

[Tryptophan biosynthesis, chorismate => tryptophan (module M00023, complete in this genome)]
1) Chorismate => Anthranilate. Chorismate + Ammonia <=> Anthranilate + Pyruvate + H2O (R00985, EC 4.1.3.27). Catalysed by anthranilate synthase component I: Varpa_0628; anthranilate synthase component II: Varpa_0630. Alternatively: Chorismate + L-Glutamine <=> Anthranilate + Pyruvate + L-Glutamate (R00986, EC 4.1.3.27). Catalysed by anthranilate synthase component I: Varpa_0628; anthranilate synthase component II: Varpa_0630.
2) Anthranilate <=> N-(5-Phospho-D-ribosyl)anthranilate. N-(5-Phospho-D-ribosyl)anthranilate + Diphosphate <=> Anthranilate + 5-Phospho-alpha-D-ribose 1-diphosphate (R01073, EC 2.4.2.18). Catalysed by anthranilate phosphoribosyltransferase: Varpa_0633.
3) N-(5-Phospho-D-ribosyl)anthranilate <=> 1-(2-Carboxyphenylamino)-1-deoxy-D-ribulose 5-phosphate (R03509, EC 5.3.1.24). Catalysed by phosphoribosylanthranilate isomerase: Varpa_1561.
4) 1-(2-Carboxyphenylamino)-1-deoxy-D-ribulose 5-phosphate <=> Indoleglycerol phosphate. 1-(2-Carboxyphenylamino)-1-deoxy-D-ribulose 5-phosphate <=> Indoleglycerol phosphate + CO2 + H2O (R03508, EC 4.1.1.48). Catalysed by indole-3-glycerol phosphate synthase: Varpa_0634.
5) Indoleglycerol phosphate <=> L-Tryptophan. L-Serine + Indoleglycerol phosphate <=> L-Tryptophan + D-Glyceraldehyde 3-phosphate + H2O (R02722, EC 4.2.1.20). Catalysed by tryptophan synthase alpha chain: Varpa_1559; tryptophan synthase beta chain: Varpa_1560.

[Phenylalanine biosynthesis, chorismate => phenylpyruvate => phenylalanine (module M00024, complete in this genome)]
1) Chorismate <=> Prephenate (R01715, EC 5.4.99.5). Catalysed by chorismate mutase / prephenate dehydratase: Varpa_1779.
2) Prephenate => Phenylpyruvate. Prephenate <=> Phenylpyruvate + H2O + CO2 (R01373, EC 4.2.1.51, 4.2.1.91). Catalysed by cyclohexadienyl dehydratase: Varpa_5424; chorismate mutase / prephenate dehydratase: Varpa_1779.
3) Phenylpyruvate <=> L-Phenylalanine. L-Phenylalanine + 2-Oxoglutarate <=> Phenylpyruvate + L-Glutamate (R00694, EC 2.6.1.1, 2.6.1.57, 2.6.1.9). Catalysed by aspartate aminotransferase: Varpa_0326; histidinol-phosphate aminotransferase: Varpa_0472, Varpa_3367, Varpa_1255, Varpa_1635; aromatic-amino-acid transaminase: Varpa_3752.

[Tyrosine biosynthesis, chorismate => HPP => tyrosine (module M00025, complete in this genome)]
1) Chorismate <=> Prephenate. Reaction R01715 (Varpa_1779), as in step 1 of module M00024.
2) Prephenate <=> 3-(4-Hydroxyphenyl)pyruvate. Prephenate + NAD+ <=> 3-(4-Hydroxyphenyl)pyruvate + CO2 + NADH + H+ (R01728, EC 1.3.1.12). Catalysed by prephenate dehydrogenase: Varpa_1778.
3) 3-(4-Hydroxyphenyl)pyruvate <=> L-Tyrosine. L-Tyrosine + 2-Oxoglutarate <=> 3-(4-Hydroxyphenyl)pyruvate + L-Glutamate (R00734, EC 2.6.1.1, 2.6.1.57, 2.6.1.9). Catalysed by aspartate aminotransferase: Varpa_0326; histidinol-phosphate aminotransferase: Varpa_0472, Varpa_3367, Varpa_1255, Varpa_1635; aromatic-amino-acid transaminase: Varpa_3752.

[Further reactions]
- Prephenate => L-Arogenate. Oxaloacetate + L-Arogenate <=> L-Aspartate + Prephenate (R01731, EC 2.6.1.57). Catalysed by aromatic-amino-acid transaminase: Varpa_3752.
- L-Arogenate => L-Phenylalanine. L-Arogenate <=> L-Phenylalanine + H2O + CO2 (R00691, EC 4.2.1.51, 4.2.1.91). Catalysed by cyclohexadienyl dehydratase: Varpa_5424; chorismate mutase / prephenate dehydratase: Varpa_1779.
- 3-Dehydroshikimate => 3,4-Dihydroxybenzoate. 3-Dehydroshikimate <=> 3,4-Dihydroxybenzoate + H2O (R01627, EC 4.2.1.118). Catalysed by 3-dehydroshikimate dehydratase: Varpa_2299.
- Chorismate => 3-Hydroxybenzoate. Chorismate <=> 3-Hydroxybenzoate + Pyruvate (R10597, EC 4.1.3.45). Catalysed by chorismate lyase / 3-hydroxybenzoate synthase: Varpa_2705.
- Indoleglycerol phosphate <=> Indole. Indoleglycerol phosphate <=> Indole + D-Glyceraldehyde 3-phosphate (R02340, EC 4.2.1.20). Catalysed by tryptophan synthase alpha chain: Varpa_1559; tryptophan synthase beta chain: Varpa_1560.
- Indole => L-Tryptophan. L-Serine + Indole <=> L-Tryptophan + H2O (R00674, EC 4.2.1.20). Catalysed by tryptophan synthase alpha chain: Varpa_1559; tryptophan synthase beta chain: Varpa_1560.
- L-Phenylalanine => L-Tyrosine. Tetrahydrobiopterin + L-Phenylalanine + Oxygen <=> Dihydrobiopterin + L-Tyrosine + H2O (R01795, EC 1.14.16.1). Catalysed by phenylalanine-4-hydroxylase: Varpa_5425.

[Modules complete in this genome]
- Shikimate pathway, phosphoenolpyruvate + erythrose-4P => chorismate (M00022)
- Tryptophan biosynthesis, chorismate => tryptophan (M00023)
- Phenylalanine biosynthesis, chorismate => phenylpyruvate => phenylalanine (M00024)
- Tyrosine biosynthesis, chorismate => HPP => tyrosine (M00025)
